HOT1A3_5OrMore_gapfill_model_SEED_model (wosnat/HOT1A3-model): genome-scale metabolic model of an organism or community that the file does not name
File HOT1A3_5OrMore_gapfill.model.sbml in the GitHub repository wosnat/HOT1A3-model.

The model has 708 reactions, 739 metabolites and 347 genes. Metabolites by compartment: cytosol_0 629, extracellular_0 110.
The model file names no subsystems; reactions are grouped by the subsystem or pathway that their identifiers have in BiGG, VMH, KEGG or MetaCyc, so a group may be only a fragment of its pathway.

Subsystems (reactions, genes):
- Reactions with no subsystem: 72, 23
- Exchange and demand reactions: 57, 0
- Transport: 54, 0
- Purine metabolism: 49, 31
- Pyrimidine metabolism: 40, 22
- Porphyrin and chlorophyll metabolism: 21, 10
- Lipopolysaccharide biosynthesis: 19, 11
- Arginine and proline metabolism: 18, 15
- Glycine, serine and threonine metabolism: 17, 17
- Phenylalanine, tyrosine and tryptophan biosynthesis: 17, 12
- Glycolysis / Gluconeogenesis: 16, 16
- Alanine, aspartate and glutamate metabolism: 15, 16
- Histidine metabolism: 14, 11
- Fatty acid biosynthesis: 14, 6
- Folate biosynthesis: 13, 11
- Lysine biosynthesis: 13, 7
- Ubiquinone and other terpenoid-quinone biosynthesis: 13, 6
- Valine, leucine and isoleucine biosynthesis: 12, 8
- Pentose phosphate pathway: 11, 11
- Nicotinate and nicotinamide metabolism: 11, 9
- Cysteine and methionine metabolism: 11, 10
- Citrate cycle (TCA cycle): 10, 9
- Fatty acid elongation: 10, 4
- Pantothenate and CoA biosynthesis: 10, 9
- Terpenoid backbone biosynthesis: 10, 5
- Vitamin B6 metabolism: 9, 7
- Amino sugar and nucleotide sugar metabolism: 9, 8
- Galactose metabolism: 8, 4
- Riboflavin metabolism: 7, 2
- Pyruvate metabolism: 6, 8
- Streptomycin biosynthesis: 6, 6
- Peptidoglycan biosynthesis: 6, 4
- Thiamine metabolism: 6, 4
- One carbon pool by folate: 6, 3
- Glyoxylate and dicarboxylate metabolism: 5, 6
- Propanoate metabolism: 5, 5
- Sulfur metabolism: 5, 4
- Methane metabolism: 4, 3
- Nitrogen metabolism: 4, 2
- Glutathione metabolism: 4, 6
- Valine, leucine and isoleucine degradation: 4, 2
- Pentose and glucuronate interconversions: 4, 3
- Biotin metabolism: 4, 4
- Benzoate degradation: 4, 0
- Carbon fixation in photosynthetic organisms: 3, 3
- Aminoacyl-tRNA biosynthesis: 3, 3
- Tryptophan metabolism: 3, 1
- Glycerophospholipid metabolism: 3, 3
- Phenylalanine metabolism: 3, 3
- D-Alanine metabolism: 3, 3
- superpathway of chorismate metabolism: 3, 2
- Taurine and hypotaurine metabolism: 2, 2
- Fructose and mannose metabolism: 2, 3
- Inositol phosphate metabolism: 2, 1
- Starch and sucrose metabolism: 2, 2
- D-Glutamine and D-glutamate metabolism: 2, 2
- beta-Alanine metabolism: 2, 1
- Lipid A-core biosynthesis (E. coli K-12): 2, 0
- Glycerolipid metabolism: 1, 1
- superpathway of cytosolic glycolysis (plants), pyruvate dehydrogenase and TCA cycle: 1, 1
- ATP biosynthesis: 1, 0
- superpathway of (Kdo)2-lipid A biosynthesis: 1, 1
- Selenocompound metabolism: 1, 2
- Tyrosine metabolism: 1, 1
- Butirosin and neomycin biosynthesis: 1, 1
- Lysine degradation: 1, 0
- heterolactic fermentation: 1, 1
- superpathway of seleno-compound metabolism: 1, 1
- Synthesis and degradation of ketone bodies: 1, 1
- Drug metabolism - other enzymes: 1, 1
- L-lysine degradation VII: 1, 0
- pyruvate fermentation to acetate and lactate I: 1, 1
- iron reduction and absorption: 1, 0
- C4 photosynthetic carbon assimilation cycle, NADP-ME type: 1, 0
- L-lysine biosynthesis I: 1, 0
- Fatty Acid Degradation: 1, 0
- Carbon fixation pathways in prokaryotes: 1, 0
- Toluene degradation: 1, 0

Biomass reaction GramNegativeBiomass auto biomass: 0.0143233 dGTP + 0.00280616 GSH + 0.00280616 Pyridoxal phosphate + 0.00280616 Fe2+ + 0.00280616 TPP + 0.00280616 NAD + 0.00280616 Riboflavin + Protein biosynthesis + 0.00280616 Heme + 0.00280616 Mg + 0.00280616 Sulfate + 0.00280616 Co2+ + 0.00280616 FMN + 0.0177198 TTP + 0.241799 L-Isoleucine + 0.0311453 phosphatidylethanolamine dioctadecanoyl + 0.0177198 dATP + 0.0841036 CTP + 0.0792636 L-Histidine + 0.127801 L-Methionine + 0.00280616 2-Demethylmenaquinone 8 + 0.00280616 Siroheme + 0.211073 L-Threonine + 0.00280616 Putrescine + 0.0311453 Phosphatidylglycerol dioctadecanoyl + 0.00280616 S-Adenosyl-L-methionine + 0.00280616 fe3 + 0.00280616 NADP + 0.120677 L-Tyrosine + 0.00280616 Ubiquinone-8 + 0.200831 L-Aspartate + 0.00280616 Mn2+ + 0.0143233 dCTP + 0.0250106 core oligosaccharide lipid A + 0.285438 L-Lysine + 0.00280616 Zn2+ + 0.154519 L-Phenylalanine + 0.0761465 L-Cysteine + 0.219088 L-Glutamate + 0.219088 L-Glutamine + 0.00280616 BIOT + 0.184355 L-Proline + 35.5403 H2O + 0.352233 L-Valine + 0.00280616 FAD + 0.00280616 10-Formyltetrahydrofolate + 0.0472019 L-Tryptophan + 40.1102 ATP + 0.00280616 Tetrahydrofolate + 0.00280616 Menaquinone 8 + 0.0250106 Bactoprenyl diphosphate + 0.200831 L-Asparagine + 0.375389 L-Leucine + 0.00280616 Ca2+ + 0.179456 L-Serine + 0.0250106 Peptidoglycan polymer (n subunits) + 0.246697 L-Arginine + 0.00280616 5-Methyltetrahydrofolate + 0.0908319 UTP + RNA transcription + 0.0311453 Stearoylcardiolipin (B. subtilis) + 0.00280616 Cl- + 0.135407 GTP + 0.427934 L-Alanine + 0.00280616 Spermidine + 0.00280616 Calomide + 0.00280616 CoA + 0.00280616 K+ + 0.00280616 ACP + 0.00280616 UDP-N-acetylglucosamine + DNA replication + 0.50987 Glycine + 0.00280616 Cu2+ => 39.9972 Phosphate + 0.00280616 Dimethylbenzimidazole + Biomass + 0.00280616 apo-ACP + 0.00280616 Cobinamide + 40 ADP + 0.484604 PPi + 0.0250106 Peptidoglycan polymer (n-1 subunits) + 40 H+